Cardiolipin Biosynthesis CL(18:2(9Z,12Z)/16:0/18:0/20:4(5Z,8Z,11Z,14Z)) (SMP0656681)

Organism: Rattus norvegicus
Category: Metabolite Pathway / Metabolic
Propagated by homology from SMP0216875

Summary:
Cardiolipin (CL) is an important component of the inner mitochondrial membrane where it constitutes about 20% of the total lipid composition. It is essential for the optimal function of numerous enzymes that are involved in mitochondrial energy metabolism (Wikipedia). Cardiolipin biosynthesis occurs mainly in the mitochondria, but there also exists an alternative synthesis route for CDP-diacylglycerol that takes place in the endoplasmic reticulum. This second route may supplement this pathway. All membrane-localized enzymes are coloured dark green in the image. First, dihydroxyacetone phosphate (or glycerone phosphate) from glycolysis is used by the cytosolic enzyme glycerol-3-phosphate dehydrogenase [NAD(+)] to synthesize sn-glycerol 3-phosphate. Second, the mitochondrial outer membrane enzyme glycerol-3-phosphate acyltransferase esterifies an acyl-group to the sn-1 position of sn-glycerol 3-phosphate to form 1-acyl-sn-glycerol 3-phosphate (lysophosphatidic acid or LPA). Third, the enzyme 1-acyl-sn-glycerol-3-phosphate acyltransferase converts LPA into phosphatidic acid (PA or 1,2-diacyl-sn-glycerol 3-phosphate) by esterifying an acyl-group to the sn-2 position of the glycerol backbone. PA is then transferred to the inner mitochondrial membrane to continue cardiolipin synthesis. Fourth, magnesium-dependent phosphatidate cytidylyltransferase catalyzes the conversion of PA into CDP-diacylglycerol. Fifth, CDP-diacylglycerol--glycerol-3-phosphate 3-phosphatidyltransferase synthesizes phosphatidylglycerophosphate (PGP). Sixth, phosphatidylglycerophosphatase and protein-tyrosine phosphatase dephosphorylates PGP to form phosphatidylglycerol (PG). Last, cardiolipin synthase catalyzes the synthesis of cardiolipin by transferring a phosphatidyl group from a second CDP-diacylglycerol to PG. It requires a divalent metal cation cofactor.

References:
PMID 15057822, PMID 22673903, PMID 15489334, PMID 15632090